Cardiolipin Biosynthesis CL(14:0/14:1(9Z)/14:1(9Z)/18:3(9Z,12Z,15Z)) (SMP0096306, PW097329)

Organism: Drosophila melanogaster
Category: Metabolic

Summary
Cardiolipin (CL) is an important component of the inner mitochondrial membrane where it constitutes about 20% of the total lipid composition. It is essential for the optimal function of numerous enzymes that are involved in mitochondrial energy metabolism (Wikipedia). Cardiolipin biosynthesis occurs mainly in the mitochondria, but there also exists an alternative synthesis route for CDP-diacylglycerol that takes place in the endoplasmic reticulum. This second route may supplement this pathway. All membrane-localized enzymes are coloured dark green in the image. First, dihydroxyacetone phosphate (or glycerone phosphate) from glycolysis is used by the cytosolic enzyme glycerol-3-phosphate dehydrogenase [NAD(+)] to synthesize sn-glycerol 3-phosphate. Second, the mitochondrial outer membrane enzyme glycerol-3-phosphate acyltransferase esterifies an acyl-group to the sn-1 position of sn-glycerol 3-phosphate to form 1-acyl-sn-glycerol 3-phosphate (lysophosphatidic acid or LPA). Third, the enzyme 1-acyl-sn-glycerol-3-phosphate acyltransferase converts LPA into phosphatidic acid (PA or 1,2-diacyl-sn-glycerol 3-phosphate) by esterifying an acyl-group to the sn-2 position of the glycerol backbone. PA is then transferred to the inner mitochondrial membrane to continue cardiolipin synthesis. Fourth, magnesium-dependent phosphatidate cytidylyltransferase catalyzes the conversion of PA into CDP-diacylglycerol. Fifth, CDP-diacylglycerol--glycerol-3-phosphate 3-phosphatidyltransferase synthesizes phosphatidylglycerophosphate (PGP). Sixth, phosphatidylglycerophosphatase and protein-tyrosine phosphatase dephosphorylates PGP to form phosphatidylglycerol (PG). Last, cardiolipin synthase catalyzes the synthesis of cardiolipin by transferring a phosphatidyl group from a second CDP-diacylglycerol to PG. It requires a divalent metal cation cofactor.

Proteins
Phosphatidate cytidylyltransferase (CdsA-RA, B6IDT4); BcDNA.GH07066 (mino, Q9Y137); 1-acyl-sn-glycerol-3-phosphate acyltransferase (Agpat1, Q9VYJ4); Glycerol-3-phosphate dehydrogenase [NAD(+)], cytoplasmic (Gpdh, Q9VML0); CDP-diacylglycerol--glycerol-3-phosphate 3-phosphatidyltransferase (PL D, Q9VE36); Phosphatidylglycerophosphatase and protein-tyrosine phosphatase 1 (PTPMT1, Q9VCI6); Probable cardiolipin synthase (CMP-forming) (CLS, Q9VBN4)

Metabolites
CDP-DG(14:0/14:1(9Z)); CDP-DG(14:1(9Z)/18:3(9Z,12Z,15Z)); CL(14:0/14:1(9Z)/14:1(9Z)/18:3(9Z,12Z,15Z)); Coenzyme A; Cytidine monophosphate; Cytidine triphosphate; Dihydroxyacetone phosphate; Glycerol 3-phosphate; Hydrogen Ion; LPA(14:0/0:0); Myristoleoyl-CoA; NAD; NADH; PA(14:0/14:1(9Z)); PG(14:0/14:1(9Z)); PGP(14:0/14:1(9Z)); Phosphate; Pyrophosphate; Tetradecanoyl-CoA; Water

Reactions
1. NADH + Dihydroxyacetone phosphate + Hydrogen Ion => NAD + Glycerol 3-phosphate; catalyst: Glycerol-3-phosphate dehydrogenase [NAD(+)], cytoplasmic (Gpdh)
2. Tetradecanoyl-CoA + Glycerol 3-phosphate => Coenzyme A + LPA(14:0/0:0); catalyst: BcDNA.GH07066 (mino)
3. LPA(14:0/0:0) + Myristoleoyl-CoA => Coenzyme A + PA(14:0/14:1(9Z)); catalyst: 1-acyl-sn-glycerol-3-phosphate acyltransferase (Agpat1)
4. Transport: PA(14:0/14:1(9Z)) [Mitochondrial Outer Membrane] => PA(14:0/14:1(9Z)) [Mitochondrial Inner Membrane]
5. PA(14:0/14:1(9Z)) + Cytidine triphosphate => CDP-DG(14:0/14:1(9Z)) + Pyrophosphate; catalyst: Phosphatidate cytidylyltransferase (CdsA-RA); EC 2.7.7.41
6. CDP-DG(14:0/14:1(9Z)) + Glycerol 3-phosphate => Cytidine monophosphate + PGP(14:0/14:1(9Z)); catalyst: CDP-diacylglycerol--glycerol-3-phosphate 3-phosphatidyltransferase (PL D); EC 2.7.8.5
7. Water + PGP(14:0/14:1(9Z)) => PG(14:0/14:1(9Z)) + Phosphate; catalyst: Phosphatidylglycerophosphatase and protein-tyrosine phosphatase 1 (PTPMT1)
8. CDP-DG(14:1(9Z)/18:3(9Z,12Z,15Z)) + PG(14:0/14:1(9Z)) => Cytidine monophosphate + CL(14:0/14:1(9Z)/14:1(9Z)/18:3(9Z,12Z,15Z)); catalyst: Probable cardiolipin synthase (CMP-forming) (CLS)

Linked pathways
Glycolysis via Dihydroxyacetone phosphate